Methionine Metabolism in Yarrowia lipolytica CLIB122
Subsystem of Model Exported from COBRA Toolbox (Ampholyt/ppa-yli-comparison), a genome-scale metabolic model of Yarrowia lipolytica CLIB122. It holds 16 reactions and 13 genes.

1. cystathione b lyase peroxisomal (CYSTLp), EC 4.4.1.8
   H2O + L_Cystathionine → L_Homocysteine + Ammonium + Pyruvate  (peroxisome)
   Genes: COBRAProtein233 [YALI0D00605g]

2. homoserine O trans acetylase (HSERTA), EC 2.3.1.31
   Acetyl_CoA + L_Homoserine ⇌ Coenzyme_A + O Acetyl L homoserine  (cytoplasm)
   Genes: COBRAProtein228 [YALI0C24233g] and COBRAProtein347 [YALI0E00836g]

3. O acetylhomoserine thiol lyase (AHSERL), EC 2.5.1.49
   O Acetyl L homoserine + Methanethiol → H + Acetate + L_Methionine  (cytoplasm)
   Genes: COBRAProtein334 [YALI0D25168g]

4. methionine adenosyltransferase (METAT), EC 2.5.1.6
   H2O + ATP + L_Methionine → Phosphate + Diphosphate + S Adenosyl L methionine  (cytoplasm)
   Genes: COBRAProtein107 [YALI0B14509g]

5. diphthine synthase (DIPS), EC 2.1.1.98
   S Adenosyl L methionine + 2 3 Carboxy 3 aminopropyl L histidine → H + S Adenosyl L homocysteine + 2 3 Carboxy 3 methylammonio propyl L histidine  (cytoplasm)
   Genes: COBRAProtein582 [YALI0F17138g]

6. adenosylhomocysteinase (AHCi), EC 3.3.1.1
   H2O + S Adenosyl L homocysteine → Adenosine + L_Homocysteine  (cytoplasm)
   Genes: COBRAProtein566 [YALI0F11759g]

7. 5 methyltetrahydropteroyltriglutamate homocysteine S methyltransferase (MHPGLUT), EC 2.1.1.14
   L_Homocysteine + 5 Methyltetrahydropteroyltri L glutamate → L_Methionine + Tetrahydropteroyltri L glutamate  (cytoplasm)
   Genes: COBRAProtein396 [YALI0E12683g]

8. Methionyl tRNA synthetase (METTRS), EC 6.1.1.10
   ATP + L_Methionine + tRNA Met → AMP + Diphosphate + L Methionyl tRNA Met  (cytoplasm)
   Genes: COBRAProtein247 [YALI0D03619g] and COBRAProtein631 [YALI0F29843g]

9. methionine synthase (METS), EC 2.1.1.13
   5_Methyltetrahydrofolate + L_Homocysteine → H + L_Methionine + 5 6 7 8 Tetrahydrofolate  (cytoplasm)
   Genes: COBRAProtein396 [YALI0E12683g]

10. O acetylhomoserine thiol lyase (AHSERL2), EC 2.5.1.49
   O Acetyl L homoserine + Hydrogen_sulfide → H + Acetate + L_Homocysteine  (cytoplasm)
   Genes: COBRAProtein334 [YALI0D25168g]

11. metb1 (METB1), EC 2.5.1.48
   O Acetyl L homoserine + L_Cysteine → H + Acetate + L_Cystathionine  (cytoplasm)
   Genes: COBRAProtein302 [YALI0D17402g]

12. cystathionine g lyase (CYSTGL), EC 4.4.1.1
   H2O + L_Cystathionine → Ammonium + L_Cysteine + 2_Oxobutanoate  (cytoplasm)
   Genes: COBRAProtein538 [YALI0F05874g]

13. O succinylhomoserine lyase elimination reversible (SHSL4r), EC 2.5.1.48, 4.2.99.9, 4.3.1
   H2O + O Succinyl L homoserine ⇌ H + Ammonium + 2_Oxobutanoate + Succinate  (cytoplasm)
   Genes: COBRAProtein218 [YALI0C22088g] or COBRAProtein302 [YALI0D17402g]

14. O succinylhomoserine lyase L cysteine (SHSL1), EC 2.5.1.48
   L_Cysteine + O Succinyl L homoserine → H + L_Cystathionine + Succinate  (cytoplasm)
   Genes: COBRAProtein218 [YALI0C22088g] or COBRAProtein302 [YALI0D17402g]

15. cystathionine b lyase (CYSTL), EC 4.4.1.8
   H2O + L_Cystathionine → Pyruvate + L_Homocysteine + Ammonium  (cytoplasm)
   Genes: COBRAProtein233 [YALI0D00605g]

16. methionyl tRNA synthetase mitochondrial (METTRSm), EC 6.1.1.10
   ATP + L_Methionine + tRNA Met → AMP + Diphosphate + L Methionyl tRNA Met  (mitochondrion)
   Genes: COBRAProtein247 [YALI0D03619g] and COBRAProtein631 [YALI0F29843g]

Genes: COBRAProtein566, COBRAProtein334, COBRAProtein538, COBRAProtein233, COBRAProtein582, COBRAProtein228, COBRAProtein347, COBRAProtein107, COBRAProtein302, COBRAProtein247, COBRAProtein631, COBRAProtein396, COBRAProtein218